AGORA2 Eubacterium rectale M104 1: Tyrosine metabolism
Organism: Eubacterium rectale M104 1
4 reactions and 8 genes.

1. 2-iminoacetate synthase (2IMZS)
   S-Adenosyl-L-methionine + NADPH + L-tyrosine <=> 5-Deoxyadenosine + H+ + Iminoglycine + L-methionine + NADP+ + p-Cresol  (cytosol)
   Genes: 657317.3.1078.peg or 657317.3.1087.peg

2. prephenate dehydrogenase (PPND), EC 1.3.1.12
   NAD+ + Prephenate => 3-(4-hydroxyphenyl)pyruvate + CO2 + NADH  (cytosol)
   Genes: 657317.3.496_15.peg
   MetaNetX MNXR4402

3. Tyrosine Transaminase (TYRTA), EC 2.6.1.1, 2.6.1.5, 2.6.1.57, 2.6.1.9
   2-Oxoglutarate + L-tyrosine <=> 3-(4-hydroxyphenyl)pyruvate + L-glutamate  (cytosol)
   Genes: 657317.3.1275_21.peg or 657317.3.1853_21.peg or 657317.3.2437_20.peg or 657317.3.3118_16_21.peg or 657317.3.3118_16_21.peg
   KEGG R00734; MetaNetX MNXR105000

4. PrephenateNADP+ oxidoreductase(decarboxylating) (PPND2), EC 1.3.1.13
   NADP+ + Prephenate => 3-(4-hydroxyphenyl)pyruvate + CO2 + NADPH  (cytosol)
   Genes: 657317.3.peg.496
   MetaNetX MNXR4403